Path2Models BMID000000142562: Butanoate metabolism
Organism: Mycoplasma genitalium M6282
2 reactions and 3 genes.
The model assigns no subsystems; reactions are grouped by the KEGG pathway of their KEGG reaction, so a group may be only a fragment of its pathway. Arrows are two-way because the pipeline did not curate directions.

1. Acetyl-CoA:formate C-acetyltransferase, EC 1.97.1.4, 2.3.1.54
   CoA + pyruvate <-> acetyl-CoA(4-) + formate  (intracellular)
   Genes: CM3_01730 or CM3_01735 or CM3_01740
   KEGG R00212

2. pyruvate:ferredoxin 2-oxidoreductase (CoA-acetylating), EC 1.2.7.-, 1.2.7.1
   H(+) + CO(2) + reduced ferredoxin + acetyl-CoA(4-) <-> CoA + oxidized ferredoxin + pyruvate  (intracellular)
   Genes: CM3_01730 or CM3_01735 or CM3_01740
   KEGG R01196

Genes: CM3_01730, CM3_01735, CM3_01740